Valine, leucine and isoleucine biosynthesis in an organism or community that the file does not name
Subsystem of FSW8-bin-3 (celawson87/reverseEcology), a genome-scale metabolic model of an organism or community that the file does not name. It holds 10 reactions and 10 genes.
The model file names no subsystems; reactions are grouped by the subsystem or pathway that their identifiers have in BiGG, VMH, KEGG or MetaCyc, so a group may be only a fragment of its pathway.

1. acetyl CoA 3 methyl 2 oxobutanoate C acetyltransferase thioester hydrolysing carboxymethyl forming, EC 2.3.3.13, 4.1.3.12
   H2O + Acetyl-CoA + 3-Methyl-2-oxobutanoate → CoA + H+ + 2-Isopropylmalate  (cytosol)
   Genes: FSW8-bin-3_CDS_2990 or FSW8-bin-3_CDS_2991

2. 2-Isopropylmalate hydro-lyase, EC 4.2.1.33
   2-Isopropylmalate ⇌ H2O + 2-Isopropylmaleate  (cytosol)
   Genes: FSW8-bin-3_CDS_1723 or FSW8-bin-3_CDS_1724 or (FSW8-bin-3_CDS_1724 and FSW8-bin-3_CDS_1723)

3. 3-Isopropylmalate hydro-lyase, EC 4.2.1.33
   3-Isopropylmalate ⇌ H2O + 2-Isopropylmaleate  (cytosol)
   Genes: FSW8-bin-3_CDS_1723 or FSW8-bin-3_CDS_1724 or (FSW8-bin-3_CDS_1723 and FSW8-bin-3_CDS_1724)

4. (S)-2-Aceto-2-hydroxybutanoate:NADP+ oxidoreductase (isomerizing), EC 1.1.1.86, 5.4.99.3
   2-Aceto-2-hydroxybutanoate ⇌ (R)-3-Hydroxy-3-methyl-2-oxopentanoate  (cytosol)
   Genes: (FSW8-bin-3_CDS_1674 or FSW8-bin-3_CDS_2519) or (FSW8-bin-3_CDS_1674 or FSW8-bin-3_CDS_2519)

5. 2 3 Dihydroxy 3 methylpentanoate NADP oxidoreductase isomerizing, EC 1.1.1.86
   NADP + 2,3-Dihydroxy-3-methylvalerate ⇌ NADPH + H+ + (R)-3-Hydroxy-3-methyl-2-oxopentanoate  (cytosol)
   Genes: (FSW8-bin-3_CDS_1674 or FSW8-bin-3_CDS_2519) or (FSW8-bin-3_CDS_1674 or FSW8-bin-3_CDS_2519)

6. 3-Isopropylmalate:NAD+ oxidoreductase, EC 1.1.1.85
   NAD + 3-Isopropylmalate ⇌ NADH + H+ + 2-isopropyl-3-oxosuccinate  (cytosol)
   Genes: (FSW8-bin-3_CDS_1663 or FSW8-bin-3_CDS_2517) or (FSW8-bin-3_CDS_2517 or FSW8-bin-3_CDS_1663)

7. 2-Oxo-4-methyl-3-carboxypentanoate decarboxylation
   H+ + 2-isopropyl-3-oxosuccinate → CO2 + 4MOP  (cytosol)
   Genes: FSW8-bin-3_CDS_2517 or FSW8-bin-3_CDS_1663

8. 2 3 Dihydroxy 3 methylpentanoate hydro lyase, EC 4.2.1.9
   2,3-Dihydroxy-3-methylvalerate → H2O + 3MOP  (cytosol)
   Genes: FSW8-bin-3_CDS_2967 or FSW8-bin-3_CDS_2524

9. 2R 3S 3 methylmalate NAD oxidoreductase, EC 1.1.1.85
   NADH + CO2 + 2-Oxobutyrate ⇌ NAD + D-erythro-3-Methylmalate  (cytosol)
   Genes: FSW8-bin-3_CDS_2517 or FSW8-bin-3_CDS_1663

10. 2 3 Dihydroxy 3 methylbutanoate NADP oxidoreductase isomerizing, EC 1.1.1.86
   NADP + 2,3-Dihydroxy-isovalerate ⇌ NADPH + H+ + 2-Oxo-3-hydroxyisovalerate  (cytosol)
   Genes: (FSW8-bin-3_CDS_2519 or FSW8-bin-3_CDS_1674) or (FSW8-bin-3_CDS_2519 or FSW8-bin-3_CDS_1674)

Genes: FSW8-bin-3_CDS_2990, FSW8-bin-3_CDS_2991, FSW8-bin-3_CDS_1674, FSW8-bin-3_CDS_2519, FSW8-bin-3_CDS_1723, FSW8-bin-3_CDS_1724, FSW8-bin-3_CDS_1663, FSW8-bin-3_CDS_2517, FSW8-bin-3_CDS_2967, FSW8-bin-3_CDS_2524